Reactions with no subsystem in Chlamydia trachomatis serovar A (strain HAR-13 / ATCC VR-571B) (part 1 of 3)
Subsystem of Path2Models BMID000000141061, a genome-scale metabolic model of Chlamydia trachomatis serovar A (strain HAR-13 / ATCC VR-571B). It holds 364 reactions and 153 genes.

1. 3-methyl-2-oxobutanoate:[dihydrolipoyllysine-residue (2-methylpropanoyl)transferase] lipoyllysine 2-oxidoreductase (decarboxylating, acceptor-2-methylpropanoylating) (MNXR48459_i), EC 1.2.4.4
   H(+) + 3-methyl-2-oxobutanoate + Enzyme N6-(lipoyl)lysine ⇌ CO(2) + [Dihydrolipoyllysine-residue (2-methylpropanoyl)transferase] S-(2-methylpropanoyl)dihydrolipoyllysine  (intracellular)
   Genes: CTA_0369

2. (S)-3-Methyl-2-oxopentanoate:[dihydrolipoyllysine-residue (2-methylpropanoyl)transferase] lipoyllysine 2-oxidoreductase (decarboxylating, acceptor-2-methylpropanoylating) (MNXR48658_i), EC 1.2.4.4
   H(+) + (S)-3-methyl-2-oxovalerate + Enzyme N6-(lipoyl)lysine ⇌ CO(2) + [Dihydrolipoyllysine-residue (2-methylpropanoyl)transferase] S-(2-methylbutanoyl)dihydrolipoyllysine  (intracellular)
   Genes: CTA_0369

3. 4-methyl-2-oxopentanoate:[dihydrolipoyllysine-residue (2-methylpropanoyl)transferase] lipoyllysine 2-oxidoreductase (decarboxylating, acceptor-2-methylpropanoylating) (MNXR48460_i), EC 1.2.4.4
   H(+) + 4-methyl-2-oxopentanoate + Enzyme N6-(lipoyl)lysine ⇌ CO(2) + [Dihydrolipoyllysine-residue (2-methylpropanoyl)transferase] S-(3-methylbutanoyl)dihydrolipoyllysine  (intracellular)
   Genes: CTA_0369

4. pyruvate:NAD+ 2-oxidoreductase (CoA-acetylating) (MNXR4132_i), EC 1.2.1.-, 1.2.1.51, 1.2.4.1, 1.8.1.4, 2.3.1.12
   CoA + pyruvate + NAD(+) ⇌ NADH(2-) + CO(2) + acetyl-CoA(4-)  (intracellular)
   Genes: CTA_0267 or CTA_0268 or CTA_0269 or CTA_0607 or MetaCyc_GJU4_259_MONOMER or MetaCyc_GJU4_260_MONOMER or MetaCyc_GJU4_261_MONOMER

5. Acetyl-CoA:carbon-dioxide ligase (ADP-forming) (MNXR48676_i), EC 6.4.1.2
   acetyl-CoA(4-) + Carboxybiotin-carboxyl-carrier protein ⇌ malonyl-CoA(5-) + Holo-[carboxylase]  (intracellular)
   Genes: CTA_0130 or CTA_0131 or CTA_0287 or CTA_0315

6. biotin-carboxyl-carrier-protein:carbon-dioxide ligase (ADP-forming) (MNXR48675_i), EC 6.3.4.14
   ATP + bicarbonate + Holo-[carboxylase] ⇌ Carboxybiotin-carboxyl-carrier protein + ADP + phosphate  (intracellular)
   Genes: CTA_0131 or CTA_0130 or CTA_0287 or CTA_0315

7. MNXR61852_i, EC 6.4.1.2
   H(+) + ADP + phosphate + malonyl-CoA ⇌ acetyl-CoA(4-) + ATP + bicarbonate  (intracellular)
   Genes: MetaCyc_GJU4_127_MONOMER or MetaCyc_GJU4_279_MONOMER or MetaCyc_GJU4_307_MONOMER

8. MNXR6776_i, EC 4.1.1.31
   oxaloacetate + phosphate ⇌ bicarbonate + phosphoenolpyruvate  (intracellular)

9. MNXR20175_i, EC 6.3.4.14
   H(+) + a carboxylated-biotinylated [BCCP dimer] + ADP + phosphate ⇌ ATP + bicarbonate + a biotinylated [BCCP dimer]  (intracellular)
   Genes: MetaCyc_GJU4_128_MONOMER

10. MNXR22800_i
   2 a biotinylated [BCCP monomer] ⇌ a biotinylated [BCCP dimer]  (intracellular)

11. MNXR63875_i, EC 6.4.1.2
   a biotinylated [BCCP dimer] + malonyl-CoA ⇌ a carboxylated-biotinylated [BCCP dimer] + acetyl-CoA(4-)  (intracellular)
   Genes: MetaCyc_GJU4_279_MONOMER or MetaCyc_GJU4_307_MONOMER

12. MNXR61943_i, EC 2.3.1.85
   H(+) + acetyl-CoA(4-) + NADPH + malonyl-CoA ⇌ CoA + CO(2) + oleate + NADP(+)  (intracellular)
   Genes: MetaCyc_GJU4_863_MONOMER

13. 2-Oxoglutarate dehydrogenase complex (MNXR595_i), EC 1.2.1.52, 1.2.4.2, 1.8.1.4, 2.3.1.61
   CoA + 2-oxoglutarate + NAD(+) ⇌ NADH(2-) + CO(2) + succinyl-CoA(5-)  (intracellular)
   Genes: CTA_0058 or CTA_0059 or CTA_0435 or CTA_0607

14. 2-oxoglutarate:[dihydrolipoyllysine-residue succinyltransferase]-lipoyllysine 2-oxidoreductase (decarboxylating, acceptor-succinylating) (MNXR48458_i), EC 1.2.4.2
   2 H(+) + 2-oxoglutarate + Enzyme N6-(lipoyl)lysine ⇌ CO(2) + [Dihydrolipoyllysine-residue succinyltransferase] S-succinyldihydrolipoyllysine  (intracellular)
   Genes: CTA_0058 or CTA_0059 or CTA_0435 or CTA_0607

15. MNXR63219_i
   H(+) + a 2(R)-hydroperoxy fatty acid ⇌ CO(2) + H2O + fatty aldehyde  (intracellular)

16. pyruvate carboxy-lyase (acetaldehyde-forming) (MNXR4550_i), EC 4.1.1.1, 4.1.1.7, 4.1.1.72, 4.1.1.74, 4.1.1.82
   H(+) + pyruvate ⇌ CO(2) + acetaldehyde  (intracellular)
   Genes: MetaCyc_GJU4_89_MONOMER

17. MNXR63891_i, EC 4.1.2.5
   2-amino-3-hydroxybutanoic acid ⇌ glycine + acetaldehyde  (intracellular)
   Genes: MetaCyc_GJU4_458_MONOMER

18. MNXR22261_i, EC 1.4.3.19
   H(+) + 2-iminoacetate + hydrogen peroxide ⇌ glycine + dioxygen  (intracellular)

19. MNXR20389_i, EC 1.4.4.2
   glycine + a [glycine-cleavage complex H protein] N6-lipoyl-L-lysine ⇌ a [glycine-cleavage complex H protein] N6-aminomethyldihydrolipoyl-L-lysine + CO(2)  (intracellular)

20. MNXR20390_i, EC 2.1.2.10
   a [glycine-cleavage complex H protein] N6-aminomethyldihydrolipoyl-L-lysine + (6S)-5,6,7,8-tetrahydrofolate ⇌ a [glycine-cleavage complex H protein] N6-dihydrolipoyl-L-lysine + NH4(+) + (6R)-5,10-methylenetetrahydrofolate  (intracellular)

21. MNXR23378_i, EC 1.8.1.4
   H(+) + NADH(2-) + a [glycine-cleavage complex H protein] N6-lipoyl-L-lysine ⇌ a [glycine-cleavage complex H protein] N6-dihydrolipoyl-L-lysine + NAD(+)  (intracellular)
   Genes: MetaCyc_GJU4_588_MONOMER

22. MNXR22552_i, EC 1.1.1.-
   NADH(2-) + CO(2) + D-ribulose 5-phosphate(2-) ⇌ 6-phosphonatooxy-D-gluconate + NAD(+)  (intracellular)

23. MNXR61625_i
   CoA + 2-oxoglutarate + NAD(+) ⇌ NADH(2-) + CO(2) + succinyl-CoA  (intracellular)
   Genes: MetaCyc_GJU4_57_MONOMER

24. MNXR64187_i, EC 6.2.1.5
   ADP + phosphate + succinyl-CoA ⇌ CoA + succinate(2-) + ATP  (intracellular)
   Genes: MetaCyc_GJU4_874_MONOMER or MetaCyc_GJU4_875_MONOMER

25. succinate:acceptor oxidoreductase (MNXR56677_i), EC 1.3.99.1
   AH2 + fumarate(2-) ⇌ succinate(2-) + an oxidized electron acceptor  (intracellular)
   Genes: CTA_0641 or CTA_0642 or CTA_0643 or CTA_0644

26. MNXR57578_i, EC 4.1.99.19
   2 H(+) + 2-iminoacetate + 5'-deoxyadenosine + L-methionine zwitterion + 4-methylphenol + an oxidized electron acceptor ⇌ S-adenosyl-L-methionine + AH2 + L-tyrosine zwitterion  (intracellular)

27. MNXR62055_i, EC 1.14.-.-
   H2O + 3-demethylubiquinol-8 + an oxidized electron acceptor ⇌ 5-methoxy-2-methyl-3-octaprenylhydroquinone + AH2 + dioxygen  (intracellular)

28. MNXR36762_i, EC 2.1.1.201
   H(+) + 5-methoxy-2-methyl-3-octaprenylhydroquinone + S-adenosyl-L-homocysteine ⇌ S-adenosyl-L-methionine + 6-methoxy-2-octaprenylhydroquinone  (intracellular)
   Genes: MetaCyc_GJU4_454_MONOMER

29. MNXR36761_i, EC 1.14.13.-
   H2O + NADP(+) + 6-methoxy-2-octaprenylhydroquinone ⇌ H(+) + 2-methoxy-6-(all-trans-octaprenyl)phenol + dioxygen + NADPH  (intracellular)

30. MNXR22215_i
   2 Fe(2+) + 2 dioxygen ⇌ 2 Fe(3+) + 2 superoxide  (intracellular)

31. MNXR62621_i
   H(+) + Fe(2+) + hydrogen peroxide ⇌ Fe(3+) + H2O + hydroxyl  (intracellular)

32. MNXR62372_i
   H(+) + 8-oxo-dGTP ⇌ dGTP(3-) + hydroxyl  (intracellular)

33. MNXR62371_i
   H(+) + 8-oxo-GTP ⇌ GTP + hydroxyl  (intracellular)

34. MNXR24366_i
   H2O + dGTP(3-) + an oxidized flavodoxin ⇌ a reduced flavodoxin + GTP  (intracellular)

35. RXN-13837
   7-oxoheptanoyl-[acyl-carrier-protein]: + an oxidized flavodoxin + H2O ⇌ a pimelyl-[acp] + a reduced flavodoxin + H(+)  (intracellular)

36. MNXR37414_i, EC 2.3.1.47
   H(+) + a pimelyl-[acp] + L-alanine zwitterion ⇌ 8-amino-7-oxononanoic acid zwitterion + CO(2) + holo-[acyl-carrier protein]  (intracellular)
   Genes: MetaCyc_GJU4_826_MONOMER

37. MNXR38093_i, EC 2.3.1.191
   H(+) + UDP-2,3-bis(3-hydroxytetradecanoyl)-D-glucosamine(2-) + holo-[acyl-carrier protein] ⇌ UDP-3-O-[(3R)-3-hydroxytetradecanoyl]-D-glucosamine(1-) + an (3R)-3-hydroxymyristoyl-[acp]  (intracellular)
   Genes: MetaCyc_GJU4_257_MONOMER

38. MNXR23879_i, EC 4.2.1.59
   H2O + a trans tetradec-2-enoyl-[acp] ⇌ an (3R)-3-hydroxymyristoyl-[acp]  (intracellular)
   Genes: MetaCyc_GJU4_563_MONOMER or MetaCyc_GJU4_863_MONOMER

39. MNXR23878_i, EC 1.1.1.100
   H(+) + NADPH + a 3-oxo-myristoyl-[acp] ⇌ NADP(+) + an (3R)-3-hydroxymyristoyl-[acp]  (intracellular)
   Genes: MetaCyc_GJU4_251_MONOMER or MetaCyc_GJU4_863_MONOMER

40. MNXR38095_i, EC 2.3.1.129
   UDP-N-acetyl-alpha-D-glucosamine(2-) + an (3R)-3-hydroxymyristoyl-[acp] ⇌ UDP-3-O-[(3R)-3-hydroxytetradecanoyl]-N-acetyl-alpha-D-glucosamine + holo-[acyl-carrier protein]  (intracellular)
   Genes: MetaCyc_GJU4_562_MONOMER

41. MNXR37413_i, EC 2.3.1.41
   a 3-oxo-pimelyl-[acp] methyl ester + CO(2) + holo-[acyl-carrier protein] ⇌ a glutaryl-[acp] methyl ester + a malonyl-[acp]  (intracellular)

42. MNXR21508_i, EC 1.3.1.10
   H(+) + an enoylglutaryl-[acp] methyl ester + NADPH ⇌ a glutaryl-[acp] methyl ester + NADP(+)  (intracellular)

43. RXN-14014
   (4S)-4-hydroxy-2,3,4,5-tetrahydro-(2S)-dipicolinate + NADPH + H(+) ⇌ (S)-2,3,4,5-tetrahydrodipicolinate(2-) + NADP(+) + H2O  (intracellular)
   Genes: MetaCyc_GJU4_385_MONOMER

44. MNXR62989_i, EC 1.1.1.100
   H(+) + NADPH + 3-oxo-docosapentaenoyl-CoA ⇌ NADP(+) + 3-hydroxy-docosapentaenoyl-CoA  (intracellular)
   Genes: MetaCyc_GJU4_251_MONOMER

45. MNXR61944_i, EC 2.3.1.86
   H(+) + NADH(2-) + acetyl-CoA(4-) + NADPH + malonyl-CoA ⇌ CoA + CO(2) + acyl-CoA + NADP(+) + NAD(+)  (intracellular)
   Genes: MetaCyc_GJU4_863_MONOMER

46. Acyl-CoA hydrolase (MNXR10704_i), EC 3.1.2.18, 3.1.2.19, 3.1.2.20
   H2O + acyl-CoA ⇌ H(+) + CoA + fatty acid anion  (intracellular)
   Genes: MetaCyc_GJU4_566_MONOMER

47. 2-oxo-acid carboxy-lyase (aldehyde-forming) (MNXR14641_i), EC 4.1.1.1
   H(+) + a 2-oxocarboxylate ⇌ CO(2) + aldehyde  (intracellular)
   Genes: MetaCyc_GJU4_89_MONOMER

48. MNXR62608_i, EC 4.1.1.32
   CO(2) + phosphoenolpyruvate + IDP ⇌ ITP(3-) + oxaloacetate  (intracellular)
   Genes: MetaCyc_GJU4_751_MONOMER

49. MNXR37177_i, EC 1.1.5.4
   a quinone + (S)-malate ⇌ a quinol + oxaloacetate  (intracellular)
   Genes: MetaCyc_GJU4_397_MONOMER

50. R09094 (MNXR55423_i)
   H(+) + formate ⇌ CO(2) + H2  (intracellular)

51. MNXR61463_i, EC 1.2.4.4
   H(+) + 3-methyl-2-oxobutanoate + an [apo BCAA dehydrogenase E2 protein] N6-lipoyl-L-lysine ⇌ an [apo BCAA dehydrogenase E2 protein] N6-S-[2-methylpropanoyl]dihydrolipoyl-L-lysine + CO(2)  (intracellular)
   Genes: MetaCyc_GJU4_360_MONOMER

52. MNXR19382_i, EC 2.3.1.168
   isobutyryl-CoA + an [apo BCAA dehydrogenase E2 protein] N6-dihydrolipoyl-L-lysine ⇌ an [apo BCAA dehydrogenase E2 protein] N6-S-[2-methylpropanoyl]dihydrolipoyl-L-lysine + CoA  (intracellular)
   Genes: MetaCyc_GJU4_360_MONOMER

53. MNXR24112_i, EC 1.2.4.1
   H(+) + pyruvate + a [pyruvate dehydrogenase E2 protein] N6-lipoyl-L-lysine ⇌ CO(2) + a [pyruvate dehydrogenase E2 protein] N6-S-acetyldihydrolipoyl-L-lysine  (intracellular)
   Genes: MetaCyc_GJU4_259_MONOMER or MetaCyc_GJU4_260_MONOMER or MetaCyc_GJU4_261_MONOMER

54. MNXR62612_i
   Thiamine diphosphate + a [pyruvate dehydrogenase E2 protein] N6-S-acetyldihydrolipoyl-L-lysine ⇌ a [pyruvate dehydrogenase E2 protein] N6-lipoyl-L-lysine + 2-Hydroxyethyl-ThPP  (intracellular)
   Genes: MetaCyc_GJU4_259_MONOMER or MetaCyc_GJU4_260_MONOMER or MetaCyc_GJU4_261_MONOMER

55. MNXR24110_i, EC 1.8.1.4
   H(+) + NADH(2-) + a [pyruvate dehydrogenase E2 protein] N6-lipoyl-L-lysine ⇌ a [pyruvate dehydrogenase E2 protein] N6-dihydrolipoyl-L-lysine + NAD(+)  (intracellular)
   Genes: MetaCyc_GJU4_259_MONOMER or MetaCyc_GJU4_260_MONOMER or MetaCyc_GJU4_261_MONOMER or MetaCyc_GJU4_588_MONOMER

56. MNXR24111_i, EC 2.3.1.12
   CoA + a [pyruvate dehydrogenase E2 protein] N6-S-acetyldihydrolipoyl-L-lysine ⇌ a [pyruvate dehydrogenase E2 protein] N6-dihydrolipoyl-L-lysine + acetyl-CoA(4-)  (intracellular)
   Genes: MetaCyc_GJU4_259_MONOMER or MetaCyc_GJU4_260_MONOMER or MetaCyc_GJU4_261_MONOMER

57. MNXR61851_i, EC 2.3.1.9
   CoA + acetoacetyl-CoA ⇌ 2 acetyl-CoA(4-)  (intracellular)

58. MNXR19386_i, EC 2.3.1.180
   CoA + CO(2) + an acetoacetyl-[acp] ⇌ acetyl-CoA(4-) + a malonyl-[acp]  (intracellular)
   Genes: MetaCyc_GJU4_253_MONOMER or MetaCyc_GJU4_819_MONOMER

59. MNXR62388_i, EC 2.3.1.180
   a 3-oxo-glutaryl-[acp] methyl ester + CoA + CO(2) ⇌ a malonyl-[acp] + malonyl-CoA methyl ester  (intracellular)

60. MNXR62017_i, EC 2.3.1.39
   H(+) + holo-[acyl-carrier protein] + malonyl-CoA ⇌ CoA + a malonyl-[acp]  (intracellular)
   Genes: MetaCyc_GJU4_252_MONOMER or MetaCyc_GJU4_863_MONOMER

61. MNXR47463_i, EC 2.3.1.41
   CO(2) + an acetoacetyl-[acp] + holo-[acyl-carrier protein] ⇌ acetyl-[acyl-carrier protein] + a malonyl-[acp]  (intracellular)
   Genes: MetaCyc_GJU4_253_MONOMER or MetaCyc_GJU4_819_MONOMER or MetaCyc_GJU4_863_MONOMER

62. MNXR37884_i, EC 2.3.1.41
   CO(2) + a 3-oxo-myristoyl-[acp] + holo-[acyl-carrier protein] ⇌ a dodecanoyl-[acp] + a malonyl-[acp]  (intracellular)
   Genes: MetaCyc_GJU4_863_MONOMER

63. MNXR36837_i, EC 2.3.1.41
   CO(2) + a 3-oxoacyl-[acp] + holo-[acyl-carrier protein] ⇌ a 2,3,4-saturated fatty acyl-[acp] + a malonyl-[acp]  (intracellular)
   Genes: MetaCyc_GJU4_253_MONOMER or MetaCyc_GJU4_819_MONOMER or MetaCyc_GJU4_863_MONOMER

64. MNXR20331_i, EC 1.3.1.10
   H(+) + a trans-2-enoyl-[acyl-carrier protein] + NADPH ⇌ NADP(+) + a 2,3,4-saturated fatty acyl-[acp]  (intracellular)
   Genes: MetaCyc_GJU4_863_MONOMER

65. MNXR63931_i, EC 2.3.1.51
   a 1,2-diacylglycerol-3-phosphate + holo-[acyl-carrier protein] ⇌ 1-acyl-sn-glycerol 3-phosphate + a 2,3,4-saturated fatty acyl-[acp]  (intracellular)

66. acyl-ACP:sn-glycerol-3-phosphate 1-O-acyltransferase (MNXR61130_i), EC 2.3.1.15
   sn-glycerol 3-phosphate(2-) + acyl-[acyl-carrier protein] ⇌ 1-acyl-sn-glycerol 3-phosphate + holo-[acyl-carrier protein]  (intracellular)
   Genes: MetaCyc_GJU4_858_MONOMER

67. acyl-ACP:1-acyl-sn-glycerol-3-phosphate 2-O-acyltransferase (MNXR61131_i), EC 2.3.1.51
   a 1,2-diacylglycerol-3-phosphate + holo-[acyl-carrier protein] ⇌ 1-acyl-sn-glycerol 3-phosphate + acyl-[acyl-carrier protein]  (intracellular)
   Genes: MetaCyc_GJU4_480_MONOMER or MetaCyc_GJU4_824_MONOMER

68. RXN-13835
   acyl-[acyl-carrier protein] + a reduced flavodoxin + dioxygen ⇌ a 7-hydroxy-long-chain acyl-[acp]: + an oxidized flavodoxin + H2O  (intracellular)

69. RXN-13991
   a 7,8-dihydroxy-long-chain acyl-[acp]: + dioxygen + a reduced flavodoxin ⇌ 7-oxoheptanoyl-[acyl-carrier-protein]: + an n-alkanal + 2 H2O + an oxidized flavodoxin  (intracellular)

70. RXN-13834
   acyl-[acyl-carrier protein] + 2 a reduced flavodoxin + 3 dioxygen ⇌ a pimelyl-[acp] + an n-alkanal + 2 an oxidized flavodoxin + 3 H2O + H(+)  (intracellular)

71. MNXR21513_i, EC 3.1.1.85
   H(+) + a pimelyl-[acp] + methanol ⇌ a pimelyl-[acp] methyl ester + H2O  (intracellular)

72. MNXR21512_i, EC 1.3.1.10
   H(+) + an enoylpimelyl-[acp] methyl ester + NADPH ⇌ a pimelyl-[acp] methyl ester + NADP(+)  (intracellular)

73. MNXR5632_i, EC 1.1.1.-, 1.1.1.42
   H(+) + oxalatosuccinate(3-) + NADPH ⇌ D-threo-isocitrate(3-) + NADP(+)  (intracellular)

74. MNXR444_i, EC 4.2.1.3
   H2O + cis-aconitate(3-) ⇌ D-threo-isocitrate(3-)  (intracellular)

75. MNXR3069_i, EC 1.1.1.42
   D-threo-isocitrate(3-) + NADP(+) ⇌ CO(2) + 2-oxoglutarate + NADPH  (intracellular)

76. MNXR19607_i, EC 1.2.4.2
   2 H(+) + a [2-oxoglutarate dehydrogenase E2 protein] N6-lipoyl-L-lysine + 2-oxoglutarate ⇌ a [2-oxoglutarate dehydrogenase E2 protein] N6-S-succinyldihydrolipoyl-L-lysine + CO(2)  (intracellular)
   Genes: MetaCyc_GJU4_57_MONOMER or MetaCyc_GJU4_89_MONOMER

77. MNXR63852_i, EC 2.3.1.61
   H(+) + a [2-oxoglutarate dehydrogenase E2 protein] N6-dihydrolipoyl-L-lysine + succinyl-CoA ⇌ CoA + a [2-oxoglutarate dehydrogenase E2 protein] N6-S-succinyldihydrolipoyl-L-lysine  (intracellular)
   Genes: MetaCyc_GJU4_57_MONOMER

78. MNXR63795_i, EC 2.3.1.41
   H(+) + a decanoyl-[acp] + malonyl-CoA ⇌ CoA + CO(2) + a 3-oxo-dodecanoyl-[acp]  (intracellular)
   Genes: MetaCyc_GJU4_863_MONOMER

79. MNXR23874_i, EC 1.1.1.100
   H(+) + NADPH + a 3-oxo-dodecanoyl-[acp] ⇌ a (R)-3-hydroxydodecanoyl-[acp] + NADP(+)  (intracellular)
   Genes: MetaCyc_GJU4_251_MONOMER or MetaCyc_GJU4_863_MONOMER

80. MNXR23875_i, EC 4.2.1.59
   H2O + a trans dodec-2-enoyl-[acp] ⇌ a (R)-3-hydroxydodecanoyl-[acp]  (intracellular)

81. MNXR64079_i, EC 1.1.1.100
   H(+) + a cis,cis-delta17,29-3-oxo-C48:2-[acp] + NADPH ⇌ a cis,cis-delta17,29-3-hydroxyC48:2-[acp] + NADP(+)  (intracellular)
   Genes: MetaCyc_GJU4_251_MONOMER

82. MNXR64035_i, EC 1.1.1.100
   H(+) + a cis-delta9-3-oxo-C28:1-[acp] + NADPH ⇌ a cis-delta9-3-hydroxyC28:1-[acp] + NADP(+)  (intracellular)
   Genes: MetaCyc_GJU4_251_MONOMER

83. MNXR64021_i, EC 1.1.1.100
   H(+) + a cis-delta11-3-oxo-C30:1-[acp] + NADPH ⇌ a cis-delta11-3-hydroxyC30:1-[acp] + NADP(+)  (intracellular)
   Genes: MetaCyc_GJU4_251_MONOMER

84. MNXR64043_i, EC 1.1.1.100
   H(+) + a cis-delta21-3-oxo-C40:1-[acp] + NADPH ⇌ a cis-delta21-3-hydroxyC40:1-[acp] + NADP(+)  (intracellular)
   Genes: MetaCyc_GJU4_251_MONOMER

85. MNXR64012_i, EC 1.1.1.100
   H(+) + a cis-delta19-3-oxo-C38:1-[acp] + NADPH ⇌ a cis-delta19-3-hydroxyC38:1-[acp] + NADP(+)  (intracellular)
   Genes: MetaCyc_GJU4_251_MONOMER

86. MNXR64031_i, EC 1.1.1.100
   H(+) + a cis,cis-delta13,25-3-oxo-C44:2-[acp] + NADPH ⇌ a cis,cis-delta13,25-3-hydroxyC44:2-[acp] + NADP(+)  (intracellular)
   Genes: MetaCyc_GJU4_251_MONOMER

87. MNXR23892_i, EC 1.1.1.100
   H(+) + a 3-oxo-cis-vaccenoyl-[acp] + NADPH ⇌ a (R)-3-hydroxy-cis-vaccenoyl-[acp] + NADP(+)  (intracellular)
   Genes: MetaCyc_GJU4_251_MONOMER

88. MNXR23893_i, EC 4.2.1.59
   a (R)-3-hydroxy-cis-vaccenoyl-[acp] ⇌ a cis-vaccen-2-enoyl-[acp] + H2O  (intracellular)

89. MNXR23894_i
   H(+) + a cis-vaccen-2-enoyl-[acp] + NADPH ⇌ a cis-vaccenoyl-[acp] + NADP(+)  (intracellular)

90. MNXR37890_i, EC 3.1.2.14
   H(+) + cis-vaccenate + holo-[acyl-carrier protein] ⇌ a cis-vaccenoyl-[acp] + H2O  (intracellular)

91. MNXR20965_i, EC 1.1.1.100
   H(+) + a 3-oxo-cis-Δ7-tetradecenoyl-[acp] + NADPH ⇌ a 3R-hydroxy cis Δ7-tetradecenoyl-[acp] + NADP(+)  (intracellular)
   Genes: MetaCyc_GJU4_251_MONOMER

92. MNXR20966_i, EC 4.2.1.59
   a 3R-hydroxy cis Δ7-tetradecenoyl-[acp] ⇌ a trans-Δ3-cis-Δ7-tetradecenoyl-[acp] + H2O  (intracellular)

93. MNXR20967_i, EC 1.3.1.10
   H(+) + a trans-Δ3-cis-Δ7-tetradecenoyl-[acp] + NADPH ⇌ a cis-Δ7-tetradecenoyl-[acp] + NADP(+)  (intracellular)

94. MNXR37316_i, EC 2.3.1.41
   a 3-oxo-cis-Δ9-hexadecenoyl-[acp] + CO(2) + holo-[acyl-carrier protein] ⇌ a cis-Δ7-tetradecenoyl-[acp] + a malonyl-[acp]  (intracellular)

95. MNXR37831_i
   3 H2O + isobutyryl-CoA + 2 a malonyl-[acp] ⇌ CoA + 4 dioxygen + 8-methylnonenoate + 2 holo-[acyl-carrier protein]  (intracellular)
   Genes: MetaCyc_GJU4_863_MONOMER

96. MNXR38007_i, EC 2.3.1.51
   1-palmitoyl-sn-glycerol 3-phosphate + a palmitoyl-[acp] ⇌ dipalmitoyl phosphatidate + holo-[acyl-carrier protein]  (intracellular)

97. MNXR37931_i
   a cis-Δ3-decenoyl-[acp] + a malonyl-[acp] ⇌ a 3-oxo-cis-Δ5-dodecenoyl-[acp] + CO(2) + holo-[acyl-carrier protein]  (intracellular)
   Genes: MetaCyc_GJU4_253_MONOMER or MetaCyc_GJU4_819_MONOMER

98. MNXR24130_i, EC 1.1.1.100
   H(+) + a 3-oxo-cis-Δ5-dodecenoyl-[acp] + NADPH ⇌ a 3R-hydroxy cis Δ5-dodecenoyl-[acp] + NADP(+)  (intracellular)
   Genes: MetaCyc_GJU4_251_MONOMER

99. MNXR24131_i, EC 4.2.1.59
   a trans-Δ3-cis-Δ5-dodecenoyl-[acp] + H2O ⇌ a 3R-hydroxy cis Δ5-dodecenoyl-[acp]  (intracellular)

100. MNXR64085_i, EC 1.1.1.100
   H(+) + a cis,cis-delta11,29-3-oxo-C48:2-[acp] + NADPH ⇌ a cis,cis-delta11,29-3-hydroxy C48:2-[acp] + NADP(+)  (intracellular)
   Genes: MetaCyc_GJU4_251_MONOMER

101. MNXR64074_i, EC 1.1.1.100
   H(+) + a cis,cis-delta21,39-3-oxo-C58:2-[acp] + NADPH ⇌ a cis,cis-delta21,39-3-hydroxyC58:2-[acp] + NADP(+)  (intracellular)
   Genes: MetaCyc_GJU4_251_MONOMER

102. MNXR64040_i, EC 1.1.1.100
   H(+) + a cis,cis-delta7,19-3-oxo-C38:2-[acp] + NADPH ⇌ a cis,cis-delta7,19-3-hydroxyC38:2-[acp] + NADP(+)  (intracellular)
   Genes: MetaCyc_GJU4_251_MONOMER

103. MNXR21510_i, EC 1.1.1.100
   H(+) + a 3-oxo-pimelyl-[acp] methyl ester + NADPH ⇌ a 3R-hydroxypimelyl-[acp] methyl ester + NADP(+)  (intracellular)
   Genes: MetaCyc_GJU4_251_MONOMER

104. MNXR21511_i, EC 4.2.1.59
   a 3R-hydroxypimelyl-[acp] methyl ester ⇌ an enoylpimelyl-[acp] methyl ester + H2O  (intracellular)

105. MNXR64091_i, EC 1.1.1.100
   H(+) + a cis,cis-delta19,31-3-oxo-C50:2-[acp] + NADPH ⇌ a cis,cis-delta19,31-3-hydroxyC50:2-[acp] + NADP(+)  (intracellular)
   Genes: MetaCyc_GJU4_251_MONOMER

106. MNXR24442_i, EC 1.1.1.100
   NADPH + a 3-oxo-behenoyl-[acp] ⇌ NADP(+) + a (R)-3-hydroxybehenoyl-[acp]  (intracellular)
   Genes: MetaCyc_GJU4_251_MONOMER

107. MNXR24505_i, EC 4.2.1.-
   H2O + a trans-docos-2-enoyl-[acp] ⇌ a (R)-3-hydroxybehenoyl-[acp]  (intracellular)

108. MNXR64024_i, EC 1.1.1.100
   H(+) + a cis,cis-delta5,23-3-oxo-C42:2-[acp] + NADPH ⇌ a cis,cis-delta5,23-3-hydroxyC42:2-[acp] + NADP(+)  (intracellular)
   Genes: MetaCyc_GJU4_251_MONOMER

109. MNXR64017_i, EC 1.1.1.100
   H(+) + a cis,cis-delta15,33-3-oxo-C52:2-[acp] + NADPH ⇌ a cis,cis-delta15,33-3-hydroxy C52:2-[acp] + NADP(+)  (intracellular)
   Genes: MetaCyc_GJU4_251_MONOMER

110. MNXR23932_i, EC 1.1.1.100
   H(+) + a 3-oxo-stearoyl-[acp] + NADPH ⇌ a (R)-3-hydroxystearoyl-[acp] + NADP(+)  (intracellular)
   Genes: MetaCyc_GJU4_251_MONOMER

111. MNXR23933_i, EC 4.2.1.59
   a trans-octadec-2-enoyl-[acp] + H2O ⇌ a (R)-3-hydroxystearoyl-[acp]  (intracellular)

112. MNXR64080_i, EC 1.1.1.100
   H(+) + a cis-delta5-3-oxo-C24:1-[acp] + NADPH ⇌ a cis-delta5-3-hydroxyC24:1-[acp] + NADP(+)  (intracellular)
   Genes: MetaCyc_GJU4_251_MONOMER

113. MNXR64056_i, EC 1.1.1.100
   H(+) + a cis,cis-delta7,25-3-oxo-C44:2-[acp] + NADPH ⇌ a cis,cis-delta7,25-3-hydroxyC44:2-[acp] + NADP(+)  (intracellular)
   Genes: MetaCyc_GJU4_251_MONOMER

114. MNXR20969_i, EC 1.1.1.100
   H(+) + a 3-oxo-cis-Δ9-hexadecenoyl-[acp] + NADPH ⇌ a 3R-hydroxy cis Δ9-hexadecenoyl-[acp] + NADP(+)  (intracellular)
   Genes: MetaCyc_GJU4_251_MONOMER

115. MNXR20970_i, EC 4.2.1.59
   a 3R-hydroxy cis Δ9-hexadecenoyl-[acp] ⇌ a trans-Δ3-cis-Δ9-hexadecenoyl-[acp] + H2O  (intracellular)

116. MNXR20971_i, EC 1.3.1.10
   H(+) + a trans-Δ3-cis-Δ9-hexadecenoyl-[acp] + NADPH ⇌ NADP(+) + a palmitoleoyl-[acp]  (intracellular)

117. MNXR37888_i, EC 3.1.2.14
   H2O + a palmitoleoyl-[acp] ⇌ H(+) + holo-[acyl-carrier protein] + palmitoleate  (intracellular)

118. MNXR37315_i, EC 2.3.1.41
   a 3-oxo-cis-Δ7-tetradecenoyl-[acp] + CO(2) + holo-[acyl-carrier protein] ⇌ a cis-Δ5-dodecenoyl-[acp] + a malonyl-[acp]  (intracellular)

119. MNXR24132_i, EC 1.3.1.10
   H(+) + a trans-Δ3-cis-Δ5-dodecenoyl-[acp] + NADPH ⇌ a cis-Δ5-dodecenoyl-[acp] + NADP(+)  (intracellular)

120. MNXR64086_i, EC 1.1.1.100
   H(+) + a cis-delta17-3-oxo-C36:1-[acp] + NADPH ⇌ a cis-delta17-3-hydroxyC36:1-[acp] + NADP(+)  (intracellular)
   Genes: MetaCyc_GJU4_251_MONOMER

121. MNXR62733_i, EC 1.1.1.100
   H(+) + NADPH + 3-oxo-eicosatrienoyl-CoA ⇌ NADP(+) + 3-hydroxy-eicosatrienoyl-CoA  (intracellular)
   Genes: MetaCyc_GJU4_251_MONOMER

122. MNXR64075_i, EC 1.1.1.100
   H(+) + a cis,cis-delta11,23-3-oxo-C42:2-[acp] + NADPH ⇌ a cis,cis-delta11,23-3-hydroxyC42:2-[acp] + NADP(+)  (intracellular)
   Genes: MetaCyc_GJU4_251_MONOMER

123. MNXR64058_i, EC 1.1.1.100
   H(+) + a cis,cis-delta5,17-3-oxo-C36:2-[acp] + NADPH ⇌ a cis,cis-delta5,17-3-hydroxyC36:2[acp] + NADP(+)  (intracellular)
   Genes: MetaCyc_GJU4_251_MONOMER